One subsystem of bin_007 (David-Lee86/min-com-choc), a genome-scale metabolic model of an organism or community that the file does not name: 4 reactions and 4 genes.

1. 5,10-Methylenetetrahydrofolate:3-methyl-2-oxobutanoate
   a 5,10-methylenetetrahydrofolate + 3-methyl-2-oxobutanoate + H2O => 2-dehydropantoate + a tetrahydrofolate  (cytosol)
   Genes: bin_007_contig26_56940_57770_+

2. (R)-Pantoate:NADP+ 2-oxidoreductase
   2-dehydropantoate + NADPH + H+ => (R)-pantoate + NADP+  (cytosol)

3. pantoate-beta-alanine ligase
   β-alanine + (R)-pantoate + ATP => H+ + (R)-pantothenate + diphosphate + AMP  (cytosol)
   Genes: (bin_007_contig28_296288_296779_+) or (bin_007_contig26_57808_58794_+)

4. ATP:pantothenate 4'-phosphotransferase
   (R)-pantothenate + ATP => H+ + (R)-4'-phosphopantothenate + ADP  (cytosol)
   Genes: bin_007_contig14_47446_48141_-

Subsystem: phosphopantothenate biosynthesis I